modelSCE_SOD (edkerk/pcSecYeastSpecies): Reactions with no subsystem (part 73 of 128)
Organism: Saccharomyces cerevisiae S288C
21258 reactions and 874 genes.

- YGL225W_translocate_2 -> YGL225W_translocate_3 in the cytoplasm. YGL225W_Post_translation_PSTA_sec_SEC61SEC63C_complex, no gene assigned.
- YGL234W_peptide -> YGL234W_folding in the cytoplasm. YGL234W folding into c, no gene assigned.
- YGL234W_folding -> YGL234W_misfolding in the cytoplasm. YGL234W Misfolding, no gene assigned.
- YGL234W_misfolding -> YGL234W_subunit in the cytoplasm. YGL234W Misfolding, no gene assigned.
- 1042 H2O + 1042 ATP + YGL234W_subunit -> 1042 H+ + 1042 phosphate + 38 L-glutamate + 18 L-methionine + 68 L-alanine + 33 L-glutamine + 1042 ADP + 55 L-aspartate + 76 L-glycine + 28 L-arginine + 33 L-asparagine + 48 L-serine + 6 L-cysteine + 17 L-histidine + 53 L-isoleucine + 40 L-proline + 50 L-threonine + 6 L-tryptophan + 18 L-tyrosine + 69 L-leucine + 38 L-lysine + 30 L-phenylalanine + 79 L-valine in the cytoplasm. r_YGL234W_subunit_degradation, no gene assigned.
- YGL245W_peptide -> YGL245W_folding in the cytoplasm. YGL245W folding into c, no gene assigned.
- YGL245W_folding -> YGL245W_misfolding in the cytoplasm. YGL245W Misfolding, no gene assigned.
- YGL245W_misfolding -> YGL245W_subunit in the cytoplasm. YGL245W Misfolding, no gene assigned.
- 920 H2O + 920 ATP + YGL245W_subunit -> 920 H+ + 920 phosphate + 44 L-glutamate + 17 L-methionine + 52 L-alanine + 16 L-glutamine + 920 ADP + 64 L-aspartate + 36 L-glycine + 36 L-arginine + 36 L-asparagine + 28 L-serine + 7 L-cysteine + 14 L-histidine + 48 L-isoleucine + 30 L-proline + 36 L-threonine + 12 L-tryptophan + 23 L-tyrosine + 60 L-leucine + 72 L-lysine + 28 L-phenylalanine + 50 L-valine in the cytoplasm. r_YGL245W_subunit_degradation, no gene assigned.
- YGL248W_peptide -> YGL248W_folding in the cytoplasm. YGL248W folding into c, no gene assigned.
- YGL248W_folding -> YGL248W_misfolding in the cytoplasm. YGL248W Misfolding, no gene assigned.
- YGL248W_misfolding -> YGL248W_subunit in the cytoplasm. YGL248W Misfolding, no gene assigned.
- 479 H2O + 479 ATP + YGL248W_subunit -> 479 H+ + 479 phosphate + 33 L-glutamate + 5 L-methionine + 11 L-alanine + 12 L-glutamine + 479 ADP + 18 L-aspartate + 24 L-glycine + 16 L-arginine + 16 L-asparagine + 26 L-serine + 7 L-cysteine + 13 L-histidine + 28 L-isoleucine + 19 L-proline + 19 L-threonine + 4 L-tryptophan + 13 L-tyrosine + 43 L-leucine + 25 L-lysine + 15 L-phenylalanine + 23 L-valine in the cytoplasm. r_YGL248W_subunit_degradation, no gene assigned.
- YGL255W_peptide -> YGL255W_translocate_1 in the cytoplasm. YGL255W_Post_translation_PSTA_sec_RAC_complex, no gene assigned.
- H2O + ATP + YGL255W_translocate_1 -> H+ + phosphate + ADP + YGL255W_translocate_2 in the cytoplasm. YGL255W_Post_translation_PSTA_sec_Ssa1_Ydj1_Snl1_complex, no gene assigned.
- YGL255W_translocate_2 -> YGL255W_translocate_3 in the cytoplasm. YGL255W_Post_translation_PSTA_sec_SEC61SEC63C_complex, no gene assigned.
- YGR007W_peptide -> YGR007W_folding in the cytoplasm. YGR007W folding into c, no gene assigned.
- YGR007W_folding -> YGR007W_misfolding in the cytoplasm. YGR007W Misfolding, no gene assigned.
- YGR007W_misfolding -> YGR007W_subunit in the cytoplasm. YGR007W Misfolding, no gene assigned.
- 419 H2O + 419 ATP + YGR007W_subunit -> 419 H+ + 419 phosphate + 17 L-glutamate + 11 L-methionine + 16 L-alanine + 11 L-glutamine + 419 ADP + 29 L-aspartate + 18 L-glycine + 14 L-arginine + 11 L-asparagine + 20 L-serine + 9 L-cysteine + 13 L-histidine + 18 L-isoleucine + 9 L-proline + 23 L-threonine + 3 L-tryptophan + 18 L-tyrosine + 19 L-leucine + 25 L-lysine + 10 L-phenylalanine + 30 L-valine in the cytoplasm. r_YGR007W_subunit_degradation, no gene assigned.
- YGR019W_peptide -> YGR019W_folding in the cytoplasm. YGR019W folding into c, no gene assigned.
- YGR019W_folding -> YGR019W_misfolding in the cytoplasm. YGR019W Misfolding, no gene assigned.
- YGR019W_misfolding -> YGR019W_subunit in the cytoplasm. YGR019W Misfolding, no gene assigned.
- 612 H2O + 612 ATP + YGR019W_subunit -> 612 H+ + 612 phosphate + 31 L-glutamate + 5 L-methionine + 41 L-alanine + 19 L-glutamine + 612 ADP + 30 L-aspartate + 31 L-glycine + 17 L-arginine + 19 L-asparagine + 28 L-serine + 8 L-cysteine + 12 L-histidine + 29 L-isoleucine + 29 L-proline + 18 L-threonine + 6 L-tryptophan + 22 L-tyrosine + 44 L-leucine + 40 L-lysine + 23 L-phenylalanine + 20 L-valine in the cytoplasm. r_YGR019W_subunit_degradation, no gene assigned.
- YGR020C_peptide -> YGR020C_translocate_1 in the cytoplasm. YGR020C_Post_translation_PSTA_sec_RAC_complex, no gene assigned.
- H2O + ATP + YGR020C_translocate_1 -> H+ + phosphate + ADP + YGR020C_translocate_2 in the cytoplasm. YGR020C_Post_translation_PSTA_sec_Ssa1_Ydj1_Snl1_complex, no gene assigned.
- YGR020C_translocate_2 -> YGR020C_translocate_3 in the cytoplasm. YGR020C_Post_translation_PSTA_sec_SEC61SEC63C_complex, no gene assigned.
- YGR032W_peptide -> YGR032W_translocate_1 in the cytoplasm. YGR032W_Post_translation_PSTA_sec_RAC_complex, no gene assigned.
- H2O + ATP + YGR032W_translocate_1 -> H+ + phosphate + ADP + YGR032W_translocate_2 in the cytoplasm. YGR032W_Post_translation_PSTA_sec_Ssa1_Ydj1_Snl1_complex, no gene assigned.
- YGR032W_translocate_2 -> YGR032W_translocate_3 in the cytoplasm. YGR032W_Post_translation_PSTA_sec_SEC61SEC63C_complex, no gene assigned.
- YGR036C_peptide -> YGR036C_translocate_1 in the cytoplasm. YGR036C_Post_translation_PSTA_sec_RAC_complex, no gene assigned.
- H2O + ATP + YGR036C_translocate_1 -> H+ + phosphate + ADP + YGR036C_translocate_2 in the cytoplasm. YGR036C_Post_translation_PSTA_sec_Ssa1_Ydj1_Snl1_complex, no gene assigned.
- YGR036C_translocate_2 -> YGR036C_translocate_3 in the cytoplasm. YGR036C_Post_translation_PSTA_sec_SEC61SEC63C_complex, no gene assigned.
- YGR055W_peptide -> YGR055W_translocate_1 in the cytoplasm. YGR055W_Post_translation_PSTA_sec_RAC_complex, no gene assigned.
- H2O + ATP + YGR055W_translocate_1 -> H+ + phosphate + ADP + YGR055W_translocate_2 in the cytoplasm. YGR055W_Post_translation_PSTA_sec_Ssa1_Ydj1_Snl1_complex, no gene assigned.
- YGR055W_translocate_2 -> YGR055W_translocate_3 in the cytoplasm. YGR055W_Post_translation_PSTA_sec_SEC61SEC63C_complex, no gene assigned.
- YGR060W_peptide -> YGR060W_translocate_1 in the cytoplasm. YGR060W signal peptide recognition, no gene assigned.
- YGR060W_translocate_1 -> YGR060W_translocate_2 in the cytoplasm. YGR060W signal peptide recognition, no gene assigned.
- 2 H2O + 2 GTP + YGR060W_translocate_2 -> H+ + 2 phosphate + 2 GDP + YGR060W_translocate_3 in the cytoplasm. Biding of YGR060W-SRPC-SRC to the translocator SEC61C SRCPC and SRC dissociation, no gene assigned.
- 2 H2O + 2 GTP + YGR060W_translocate_2 -> H+ + 2 phosphate + 2 GDP + YGR060W_translocate_3 in the cytoplasm. Biding of YGR060W-SRPC-SRC to the translocator SEC61C alternative SRCPC and SRC dissociation, no gene assigned.
- YGR061C_peptide -> YGR061C_folding in the cytoplasm. YGR061C folding into c, no gene assigned.
- YGR061C_folding -> YGR061C_misfolding in the cytoplasm. YGR061C Misfolding, no gene assigned.
- YGR061C_misfolding -> YGR061C_subunit in the cytoplasm. YGR061C Misfolding, no gene assigned.
- 1765 H2O + 1765 ATP + YGR061C_subunit -> 1765 H+ + 1765 phosphate + 94 L-glutamate + 32 L-methionine + 103 L-alanine + 55 L-glutamine + 1765 ADP + 71 L-aspartate + 105 L-glycine + 52 L-arginine + 77 L-asparagine + 110 L-serine + 22 L-cysteine + 24 L-histidine + 85 L-isoleucine + 71 L-proline + 71 L-threonine + 17 L-tryptophan + 31 L-tyrosine + 134 L-leucine + 71 L-lysine + 55 L-phenylalanine + 79 L-valine in the cytoplasm. r_YGR061C_subunit_degradation, no gene assigned.
- YGR065C_peptide -> YGR065C_translocate_1 in the cytoplasm. YGR065C_Post_translation_PSTA_sec_RAC_complex, no gene assigned.
- H2O + ATP + YGR065C_translocate_1 -> H+ + phosphate + ADP + YGR065C_translocate_2 in the cytoplasm. YGR065C_Post_translation_PSTA_sec_Ssa1_Ydj1_Snl1_complex, no gene assigned.
- YGR065C_translocate_2 -> YGR065C_translocate_3 in the cytoplasm. YGR065C_Post_translation_PSTA_sec_SEC61SEC63C_complex, no gene assigned.
- YGR087C_peptide -> YGR087C_folding in the cytoplasm. YGR087C folding into c, no gene assigned.
- YGR087C_folding -> YGR087C_misfolding in the cytoplasm. YGR087C Misfolding, no gene assigned.
- YGR087C_misfolding -> YGR087C_subunit in the cytoplasm. YGR087C Misfolding, no gene assigned.
- 731 H2O + 731 ATP + YGR087C_subunit -> 731 H+ + 731 phosphate + 32 L-glutamate + 6 L-methionine + 45 L-alanine + 23 L-glutamine + 731 ADP + 28 L-aspartate + 42 L-glycine + 12 L-arginine + 28 L-asparagine + 38 L-serine + L-cysteine + 12 L-histidine + 38 L-isoleucine + 26 L-proline + 40 L-threonine + 7 L-tryptophan + 17 L-tyrosine + 64 L-leucine + 39 L-lysine + 24 L-phenylalanine + 42 L-valine in the cytoplasm. r_YGR087C_subunit_degradation, no gene assigned.
- YGR088W_peptide -> YGR088W_folding in the cytoplasm. YGR088W folding into c, no gene assigned.
- YGR088W_folding -> YGR088W_misfolding in the cytoplasm. YGR088W Misfolding, no gene assigned.
- YGR088W_misfolding -> YGR088W_subunit in the cytoplasm. YGR088W Misfolding, no gene assigned.
- 730 H2O + 730 ATP + YGR088W_subunit -> 730 H+ + 730 phosphate + 35 L-glutamate + 7 L-methionine + 26 L-alanine + 33 L-glutamine + 730 ADP + 34 L-aspartate + 34 L-glycine + 23 L-arginine + 34 L-asparagine + 35 L-serine + 9 L-cysteine + 16 L-histidine + 23 L-isoleucine + 36 L-proline + 32 L-threonine + 7 L-tryptophan + 32 L-tyrosine + 37 L-leucine + 38 L-lysine + 34 L-phenylalanine + 38 L-valine in the cytoplasm. r_YGR088W_subunit_degradation, no gene assigned.
- YGR094W_peptide -> YGR094W_folding in the cytoplasm. YGR094W folding into c, no gene assigned.
- YGR094W_folding -> YGR094W_misfolding in the cytoplasm. YGR094W Misfolding, no gene assigned.
- YGR094W_misfolding -> YGR094W_subunit in the cytoplasm. YGR094W Misfolding, no gene assigned.
- 1435 H2O + 1435 ATP + YGR094W_subunit -> 1435 H+ + 1435 phosphate + 92 L-glutamate + 17 L-methionine + 71 L-alanine + 33 L-glutamine + 1435 ADP + 69 L-aspartate + 59 L-glycine + 42 L-arginine + 49 L-asparagine + 67 L-serine + 13 L-cysteine + 24 L-histidine + 74 L-isoleucine + 52 L-proline + 62 L-threonine + 25 L-tryptophan + 35 L-tyrosine + 96 L-leucine + 113 L-lysine + 43 L-phenylalanine + 69 L-valine in the cytoplasm. r_YGR094W_subunit_degradation, no gene assigned.
- YGR121C_peptide -> YGR121C_translocate_1 in the cytoplasm. YGR121C signal peptide recognition, no gene assigned.
- YGR121C_translocate_1 -> YGR121C_translocate_2 in the cytoplasm. YGR121C signal peptide recognition, no gene assigned.
- 2 H2O + 2 GTP + YGR121C_translocate_2 -> H+ + 2 phosphate + 2 GDP + YGR121C_translocate_3 in the cytoplasm. Biding of YGR121C-SRPC-SRC to the translocator SEC61C SRCPC and SRC dissociation, no gene assigned.
- 2 H2O + 2 GTP + YGR121C_translocate_2 -> H+ + 2 phosphate + 2 GDP + YGR121C_translocate_3 in the cytoplasm. Biding of YGR121C-SRPC-SRC to the translocator SEC61C alternative SRCPC and SRC dissociation, no gene assigned.
- YGR124W_peptide -> YGR124W_folding in the cytoplasm. YGR124W folding into c, no gene assigned.
- YGR124W_folding -> YGR124W_misfolding in the cytoplasm. YGR124W Misfolding, no gene assigned.
- YGR124W_misfolding -> YGR124W_subunit in the cytoplasm. YGR124W Misfolding, no gene assigned.
- 743 H2O + 743 ATP + YGR124W_subunit -> 743 H+ + 743 phosphate + 36 L-glutamate + 15 L-methionine + 53 L-alanine + 16 L-glutamine + 743 ADP + 49 L-aspartate + 34 L-glycine + 28 L-arginine + 15 L-asparagine + 36 L-serine + 9 L-cysteine + 20 L-histidine + 38 L-isoleucine + 29 L-proline + 27 L-threonine + 11 L-tryptophan + 22 L-tyrosine + 45 L-leucine + 38 L-lysine + 25 L-phenylalanine + 27 L-valine in the cytoplasm. r_YGR124W_subunit_degradation, no gene assigned.
- YGR138C_peptide -> YGR138C_translocate_1 in the cytoplasm. YGR138C_Post_translation_PSTA_sec_RAC_complex, no gene assigned.
- H2O + ATP + YGR138C_translocate_1 -> H+ + phosphate + ADP + YGR138C_translocate_2 in the cytoplasm. YGR138C_Post_translation_PSTA_sec_Ssa1_Ydj1_Snl1_complex, no gene assigned.
- YGR138C_translocate_2 -> YGR138C_translocate_3 in the cytoplasm. YGR138C_Post_translation_PSTA_sec_SEC61SEC63C_complex, no gene assigned.
- YGR143W_peptide -> YGR143W_translocate_1 in the cytoplasm. YGR143W signal peptide recognition, no gene assigned.
- YGR143W_translocate_1 -> YGR143W_translocate_2 in the cytoplasm. YGR143W signal peptide recognition, no gene assigned.
- 2 H2O + 2 GTP + YGR143W_translocate_2 -> H+ + 2 phosphate + 2 GDP + YGR143W_translocate_3 in the cytoplasm. Biding of YGR143W-SRPC-SRC to the translocator SEC61C SRCPC and SRC dissociation, no gene assigned.
- 2 H2O + 2 GTP + YGR143W_translocate_2 -> H+ + 2 phosphate + 2 GDP + YGR143W_translocate_3 in the cytoplasm. Biding of YGR143W-SRPC-SRC to the translocator SEC61C alternative SRCPC and SRC dissociation, no gene assigned.
- YGR147C_peptide -> YGR147C_folding in the cytoplasm. YGR147C folding into c, no gene assigned.
- YGR147C_folding -> YGR147C_misfolding in the cytoplasm. YGR147C Misfolding, no gene assigned.
- YGR147C_misfolding -> YGR147C_subunit in the cytoplasm. YGR147C Misfolding, no gene assigned.
- 374 H2O + 374 ATP + YGR147C_subunit -> 374 H+ + 374 phosphate + 15 L-glutamate + 10 L-methionine + 16 L-alanine + 12 L-glutamine + 374 ADP + 13 L-aspartate + 18 L-glycine + 19 L-arginine + 10 L-asparagine + 21 L-serine + 4 L-cysteine + 6 L-histidine + 19 L-isoleucine + 12 L-proline + 13 L-threonine + 3 L-tryptophan + 7 L-tyrosine + 28 L-leucine + 32 L-lysine + 13 L-phenylalanine + 18 L-valine in the cytoplasm. r_YGR147C_subunit_degradation, no gene assigned.
- YGR155W_peptide -> YGR155W_folding in the cytoplasm. YGR155W folding into c, no gene assigned.
- YGR155W_folding -> YGR155W_misfolding in the cytoplasm. YGR155W Misfolding, no gene assigned.
- YGR155W_misfolding -> YGR155W_subunit in the cytoplasm. YGR155W Misfolding, no gene assigned.
- 659 H2O + 659 ATP + YGR155W_subunit -> 659 H+ + 659 phosphate + 30 L-glutamate + 7 L-methionine + 33 L-alanine + 12 L-glutamine + 659 ADP + 39 L-aspartate + 35 L-glycine + 15 L-arginine + 31 L-asparagine + 38 L-serine + L-cysteine + 7 L-histidine + 39 L-isoleucine + 20 L-proline + 28 L-threonine + 4 L-tryptophan + 16 L-tyrosine + 51 L-leucine + 51 L-lysine + 17 L-phenylalanine + 34 L-valine in the cytoplasm. r_YGR155W_subunit_degradation, no gene assigned.
- YGR157W_peptide -> YGR157W_translocate_1 in the cytoplasm. YGR157W_Post_translation_PSTA_sec_RAC_complex, no gene assigned.
- H2O + ATP + YGR157W_translocate_1 -> H+ + phosphate + ADP + YGR157W_translocate_2 in the cytoplasm. YGR157W_Post_translation_PSTA_sec_Ssa1_Ydj1_Snl1_complex, no gene assigned.
- YGR157W_translocate_2 -> YGR157W_translocate_3 in the cytoplasm. YGR157W_Post_translation_PSTA_sec_SEC61SEC63C_complex, no gene assigned.
- YGR170W_peptide -> YGR170W_translocate_1 in the cytoplasm. YGR170W_Post_translation_PSTA_sec_RAC_complex, no gene assigned.
- H2O + ATP + YGR170W_translocate_1 -> H+ + phosphate + ADP + YGR170W_translocate_2 in the cytoplasm. YGR170W_Post_translation_PSTA_sec_Ssa1_Ydj1_Snl1_complex, no gene assigned.
- YGR170W_translocate_2 -> YGR170W_translocate_3 in the cytoplasm. YGR170W_Post_translation_PSTA_sec_SEC61SEC63C_complex, no gene assigned.
- YGR175C_peptide -> YGR175C_translocate_1 in the cytoplasm. YGR175C_Post_translation_PSTA_sec_RAC_complex, no gene assigned.
- H2O + ATP + YGR175C_translocate_1 -> H+ + phosphate + ADP + YGR175C_translocate_2 in the cytoplasm. YGR175C_Post_translation_PSTA_sec_Ssa1_Ydj1_Snl1_complex, no gene assigned.
- YGR175C_translocate_2 -> YGR175C_translocate_3 in the cytoplasm. YGR175C_Post_translation_PSTA_sec_SEC61SEC63C_complex, no gene assigned.
- YGR177C_peptide -> YGR177C_folding in the cytoplasm. YGR177C folding into c, no gene assigned.
- YGR177C_folding -> YGR177C_misfolding in the cytoplasm. YGR177C Misfolding, no gene assigned.
- YGR177C_misfolding -> YGR177C_subunit in the cytoplasm. YGR177C Misfolding, no gene assigned.
- 695 H2O + 695 ATP + YGR177C_subunit -> 695 H+ + 695 phosphate + 35 L-glutamate + 10 L-methionine + 22 L-alanine + 19 L-glutamine + 695 ADP + 36 L-aspartate + 29 L-glycine + 23 L-arginine + 30 L-asparagine + 41 L-serine + 8 L-cysteine + 16 L-histidine + 35 L-isoleucine + 21 L-proline + 26 L-threonine + 4 L-tryptophan + 33 L-tyrosine + 54 L-leucine + 33 L-lysine + 34 L-phenylalanine + 27 L-valine in the cytoplasm. r_YGR177C_subunit_degradation, no gene assigned.
- YGR185C_peptide -> YGR185C_folding in the cytoplasm. YGR185C folding into c, no gene assigned.
- YGR185C_folding -> YGR185C_misfolding in the cytoplasm. YGR185C Misfolding, no gene assigned.
- YGR185C_misfolding -> YGR185C_subunit in the cytoplasm. YGR185C Misfolding, no gene assigned.
- 512 H2O + 512 ATP + YGR185C_subunit -> 512 H+ + 512 phosphate + 30 L-glutamate + 10 L-methionine + 31 L-alanine + 17 L-glutamine + 512 ADP + 18 L-aspartate + 23 L-glycine + 10 L-arginine + 21 L-asparagine + 19 L-serine + 4 L-cysteine + 5 L-histidine + 21 L-isoleucine + 26 L-proline + 17 L-threonine + L-tryptophan + 13 L-tyrosine + 41 L-leucine + 42 L-lysine + 20 L-phenylalanine + 26 L-valine in the cytoplasm. r_YGR185C_subunit_degradation, no gene assigned.
- YGR191W_peptide -> YGR191W_translocate_1 in the cytoplasm. YGR191W_Post_translation_PSTA_sec_RAC_complex, no gene assigned.
- H2O + ATP + YGR191W_translocate_1 -> H+ + phosphate + ADP + YGR191W_translocate_2 in the cytoplasm. YGR191W_Post_translation_PSTA_sec_Ssa1_Ydj1_Snl1_complex, no gene assigned.
- YGR191W_translocate_2 -> YGR191W_translocate_3 in the cytoplasm. YGR191W_Post_translation_PSTA_sec_SEC61SEC63C_complex, no gene assigned.
- YGR192C_peptide -> YGR192C_folding in the cytoplasm. YGR192C folding into c, no gene assigned.
- YGR192C_folding -> YGR192C_misfolding in the cytoplasm. YGR192C Misfolding, no gene assigned.
- YGR192C_misfolding -> YGR192C_subunit in the cytoplasm. YGR192C Misfolding, no gene assigned.
- 431 H2O + 431 ATP + YGR192C_subunit -> 431 H+ + 431 phosphate + 15 L-glutamate + 8 L-methionine + 32 L-alanine + 5 L-glutamine + 431 ADP + 24 L-aspartate + 26 L-glycine + 11 L-arginine + 13 L-asparagine + 26 L-serine + 2 L-cysteine + 8 L-histidine + 19 L-isoleucine + 12 L-proline + 24 L-threonine + 3 L-tryptophan + 11 L-tyrosine + 21 L-leucine + 26 L-lysine + 10 L-phenylalanine + 37 L-valine in the cytoplasm. r_YGR192C_subunit_degradation, no gene assigned.
- YGR194C_peptide -> YGR194C_folding in the cytoplasm. YGR194C folding into c, no gene assigned.
- YGR194C_folding -> YGR194C_misfolding in the cytoplasm. YGR194C Misfolding, no gene assigned.
- YGR194C_misfolding -> YGR194C_subunit in the cytoplasm. YGR194C Misfolding, no gene assigned.
- 780 H2O + 780 ATP + YGR194C_subunit -> 780 H+ + 780 phosphate + 43 L-glutamate + 15 L-methionine + 33 L-alanine + 22 L-glutamine + 780 ADP + 34 L-aspartate + 26 L-glycine + 26 L-arginine + 36 L-asparagine + 50 L-serine + 15 L-cysteine + 16 L-histidine + 33 L-isoleucine + 25 L-proline + 31 L-threonine + 7 L-tryptophan + 22 L-tyrosine + 61 L-leucine + 46 L-lysine + 24 L-phenylalanine + 36 L-valine in the cytoplasm. r_YGR194C_subunit_degradation, no gene assigned.
- YGR202C_peptide -> YGR202C_folding in the cytoplasm. YGR202C folding into c, no gene assigned.
- YGR202C_folding -> YGR202C_misfolding in the cytoplasm. YGR202C Misfolding, no gene assigned.
- YGR202C_misfolding -> YGR202C_subunit in the cytoplasm. YGR202C Misfolding, no gene assigned.
- 551 H2O + 551 ATP + YGR202C_subunit -> 551 H+ + 551 phosphate + 34 L-glutamate + 5 L-methionine + 16 L-alanine + 17 L-glutamine + 551 ADP + 35 L-aspartate + 13 L-glycine + 28 L-arginine + 38 L-asparagine + 27 L-serine + 4 L-cysteine + 7 L-histidine + 17 L-isoleucine + 19 L-proline + 34 L-threonine + 3 L-tryptophan + 11 L-tyrosine + 37 L-leucine + 47 L-lysine + 19 L-phenylalanine + 14 L-valine in the cytoplasm. r_YGR202C_subunit_degradation, no gene assigned.
- YGR204W_peptide -> YGR204W_folding in the cytoplasm. YGR204W folding into c, no gene assigned.
- YGR204W_folding -> YGR204W_misfolding in the cytoplasm. YGR204W Misfolding, no gene assigned.
- YGR204W_misfolding -> YGR204W_subunit in the cytoplasm. YGR204W Misfolding, no gene assigned.
- 1229 H2O + 1229 ATP + YGR204W_subunit -> 1229 H+ + 1229 phosphate + 55 L-glutamate + 20 L-methionine + 91 L-alanine + 35 L-glutamine + 1229 ADP + 52 L-aspartate + 79 L-glycine + 41 L-arginine + 43 L-asparagine + 45 L-serine + 7 L-cysteine + 22 L-histidine + 72 L-isoleucine + 54 L-proline + 64 L-threonine + 2 L-tryptophan + 21 L-tyrosine + 77 L-leucine + 59 L-lysine + 32 L-phenylalanine + 76 L-valine in the cytoplasm. r_YGR204W_subunit_degradation, no gene assigned.
- YGR209C_peptide -> YGR209C_translocate_1 in the cytoplasm. YGR209C_Post_translation_PSTA_sec_RAC_complex, no gene assigned.
- H2O + ATP + YGR209C_translocate_1 -> H+ + phosphate + ADP + YGR209C_translocate_2 in the cytoplasm. YGR209C_Post_translation_PSTA_sec_Ssa1_Ydj1_Snl1_complex, no gene assigned.
- YGR209C_translocate_2 -> YGR209C_translocate_3 in the cytoplasm. YGR209C_Post_translation_PSTA_sec_SEC61SEC63C_complex, no gene assigned.
- YGR216C_peptide -> YGR216C_translocate_1 in the cytoplasm. YGR216C_Post_translation_PSTB_sec_Sgt2_Get4_Get5_complex, no gene assigned.
- H2O + ATP + YGR216C_translocate_1 -> H+ + phosphate + ADP + YGR216C_translocate_2 in the cytoplasm. YGR216C_Post_translation_PSTB_sec_Get3_complex, no gene assigned.
- YGR227W_peptide -> YGR227W_translocate_1 in the cytoplasm. YGR227W_Post_translation_PSTA_sec_RAC_complex, no gene assigned.
- H2O + ATP + YGR227W_translocate_1 -> H+ + phosphate + ADP + YGR227W_translocate_2 in the cytoplasm. YGR227W_Post_translation_PSTA_sec_Ssa1_Ydj1_Snl1_complex, no gene assigned.
- YGR227W_translocate_2 -> YGR227W_translocate_3 in the cytoplasm. YGR227W_Post_translation_PSTA_sec_SEC61SEC63C_complex, no gene assigned.
- YGR234W_peptide -> YGR234W_folding in the cytoplasm. YGR234W folding into c, no gene assigned.
- YGR234W_folding -> YGR234W_misfolding in the cytoplasm. YGR234W Misfolding, no gene assigned.
- YGR234W_misfolding -> YGR234W_subunit in the cytoplasm. YGR234W Misfolding, no gene assigned.
- 518 H2O + 518 ATP + YGR234W_subunit -> 518 H+ + 518 phosphate + 33 L-glutamate + 11 L-methionine + 39 L-alanine + 16 L-glutamine + 518 ADP + 18 L-aspartate + 19 L-glycine + 10 L-arginine + 17 L-asparagine + 17 L-serine + 4 L-cysteine + 15 L-histidine + 30 L-isoleucine + 21 L-proline + 24 L-threonine + 4 L-tryptophan + 14 L-tyrosine + 36 L-leucine + 31 L-lysine + 13 L-phenylalanine + 28 L-valine in the cytoplasm. r_YGR234W_subunit_degradation, no gene assigned.
- YGR240C_peptide -> YGR240C_folding in the cytoplasm. YGR240C folding into c, no gene assigned.
- YGR240C_folding -> YGR240C_misfolding in the cytoplasm. YGR240C Misfolding, no gene assigned.
- YGR240C_misfolding -> YGR240C_subunit in the cytoplasm. YGR240C Misfolding, no gene assigned.
- 1283 H2O + 1283 ATP + YGR240C_subunit -> 1283 H+ + 1283 phosphate + 67 L-glutamate + 15 L-methionine + 86 L-alanine + 28 L-glutamine + 1283 ADP + 59 L-aspartate + 82 L-glycine + 49 L-arginine + 45 L-asparagine + 76 L-serine + 12 L-cysteine + 23 L-histidine + 62 L-isoleucine + 28 L-proline + 63 L-threonine + 12 L-tryptophan + 21 L-tyrosine + 86 L-leucine + 63 L-lysine + 40 L-phenylalanine + 71 L-valine in the cytoplasm. r_YGR240C_subunit_degradation, no gene assigned.
- YGR247W_peptide -> YGR247W_translocate_1 in the cytoplasm. YGR247W_Post_translation_PSTA_sec_RAC_complex, no gene assigned.
- H2O + ATP + YGR247W_translocate_1 -> H+ + phosphate + ADP + YGR247W_translocate_2 in the cytoplasm. YGR247W_Post_translation_PSTA_sec_Ssa1_Ydj1_Snl1_complex, no gene assigned.
- YGR247W_translocate_2 -> YGR247W_translocate_3 in the cytoplasm. YGR247W_Post_translation_PSTA_sec_SEC61SEC63C_complex, no gene assigned.
- YGR248W_peptide -> YGR248W_folding in the cytoplasm. YGR248W folding into c, no gene assigned.
- YGR248W_folding -> YGR248W_misfolding in the cytoplasm. YGR248W Misfolding, no gene assigned.
- YGR248W_misfolding -> YGR248W_subunit in the cytoplasm. YGR248W Misfolding, no gene assigned.
- 331 H2O + 331 ATP + YGR248W_subunit -> 331 H+ + 331 phosphate + 20 L-glutamate + 7 L-methionine + 18 L-alanine + 8 L-glutamine + 331 ADP + 13 L-aspartate + 17 L-glycine + 7 L-arginine + 15 L-asparagine + 15 L-serine + 6 L-cysteine + 5 L-histidine + 15 L-isoleucine + 12 L-proline + 10 L-threonine + 4 L-tryptophan + 5 L-tyrosine + 26 L-leucine + 18 L-lysine + 15 L-phenylalanine + 20 L-valine in the cytoplasm. r_YGR248W_subunit_degradation, no gene assigned.
- YGR254W_peptide -> YGR254W_folding in the cytoplasm. YGR254W folding into c, no gene assigned.
- YGR254W_folding -> YGR254W_misfolding in the cytoplasm. YGR254W Misfolding, no gene assigned.
- YGR254W_misfolding -> YGR254W_subunit in the cytoplasm. YGR254W Misfolding, no gene assigned.
- 568 H2O + 568 ATP + YGR254W_subunit -> 568 H+ + 568 phosphate + 25 L-glutamate + 7 L-methionine + 55 L-alanine + 9 L-glutamine + 568 ADP + 31 L-aspartate + 37 L-glycine + 14 L-arginine + 19 L-asparagine + 31 L-serine + L-cysteine + 11 L-histidine + 23 L-isoleucine + 15 L-proline + 20 L-threonine + 5 L-tryptophan + 9 L-tyrosine + 40 L-leucine + 37 L-lysine + 16 L-phenylalanine + 33 L-valine in the cytoplasm. r_YGR254W_subunit_degradation, no gene assigned.
- YGR256W_peptide -> YGR256W_folding in the cytoplasm. YGR256W folding into c, no gene assigned.
- YGR256W_folding -> YGR256W_misfolding in the cytoplasm. YGR256W Misfolding, no gene assigned.
- YGR256W_misfolding -> YGR256W_subunit in the cytoplasm. YGR256W Misfolding, no gene assigned.
- 639 H2O + 639 ATP + YGR256W_subunit -> 639 H+ + 639 phosphate + 25 L-glutamate + 12 L-methionine + 51 L-alanine + 13 L-glutamine + 639 ADP + 32 L-aspartate + 46 L-glycine + 24 L-arginine + 18 L-asparagine + 28 L-serine + 6 L-cysteine + 11 L-histidine + 40 L-isoleucine + 20 L-proline + 23 L-threonine + 8 L-tryptophan + 15 L-tyrosine + 43 L-leucine + 32 L-lysine + 21 L-phenylalanine + 25 L-valine in the cytoplasm. r_YGR256W_subunit_degradation, no gene assigned.
- YGR260W_peptide -> YGR260W_translocate_1 in the cytoplasm. YGR260W_Post_translation_PSTA_sec_RAC_complex, no gene assigned.
- H2O + ATP + YGR260W_translocate_1 -> H+ + phosphate + ADP + YGR260W_translocate_2 in the cytoplasm. YGR260W_Post_translation_PSTA_sec_Ssa1_Ydj1_Snl1_complex, no gene assigned.
- YGR260W_translocate_2 -> YGR260W_translocate_3 in the cytoplasm. YGR260W_Post_translation_PSTA_sec_SEC61SEC63C_complex, no gene assigned.
- YGR264C_peptide -> YGR264C_folding in the cytoplasm. YGR264C folding into c, no gene assigned.
- YGR264C_folding -> YGR264C_misfolding in the cytoplasm. YGR264C Misfolding, no gene assigned.
- YGR264C_misfolding -> YGR264C_subunit in the cytoplasm. YGR264C Misfolding, no gene assigned.
- 976 H2O + 976 ATP + YGR264C_subunit -> 976 H+ + 976 phosphate + 51 L-glutamate + 11 L-methionine + 47 L-alanine + 27 L-glutamine + 976 ADP + 45 L-aspartate + 37 L-glycine + 24 L-arginine + 54 L-asparagine + 54 L-serine + 10 L-cysteine + 22 L-histidine + 41 L-isoleucine + 34 L-proline + 32 L-threonine + 13 L-tryptophan + 35 L-tyrosine + 75 L-leucine + 62 L-lysine + 32 L-phenylalanine + 46 L-valine in the cytoplasm. r_YGR264C_subunit_degradation, no gene assigned.
- YGR277C_peptide -> YGR277C_folding in the cytoplasm. YGR277C folding into c, no gene assigned.
- YGR277C_folding -> YGR277C_misfolding in the cytoplasm. YGR277C Misfolding, no gene assigned.
- YGR277C_misfolding -> YGR277C_subunit in the cytoplasm. YGR277C Misfolding, no gene assigned.
- 396 H2O + 396 ATP + YGR277C_subunit -> 396 H+ + 396 phosphate + 25 L-glutamate + 6 L-methionine + 8 L-alanine + 13 L-glutamine + 396 ADP + 12 L-aspartate + 19 L-glycine + 13 L-arginine + 12 L-asparagine + 23 L-serine + 8 L-cysteine + 11 L-histidine + 25 L-isoleucine + 16 L-proline + 20 L-threonine + 3 L-tryptophan + 7 L-tyrosine + 33 L-leucine + 17 L-lysine + 10 L-phenylalanine + 25 L-valine in the cytoplasm. r_YGR277C_subunit_degradation, no gene assigned.
- YGR282C_peptide -> YGR282C_translocate_1 in the cytoplasm. YGR282C signal peptide recognition, no gene assigned.
- YGR282C_translocate_1 -> YGR282C_translocate_2 in the cytoplasm. YGR282C signal peptide recognition, no gene assigned.
- 2 H2O + 2 GTP + YGR282C_translocate_2 -> H+ + 2 phosphate + 2 GDP + YGR282C_translocate_3 in the cytoplasm. Biding of YGR282C-SRPC-SRC to the translocator SEC61C SRCPC and SRC dissociation, no gene assigned.
- 2 H2O + 2 GTP + YGR282C_translocate_2 -> H+ + 2 phosphate + 2 GDP + YGR282C_translocate_3 in the cytoplasm. Biding of YGR282C-SRPC-SRC to the translocator SEC61C alternative SRCPC and SRC dissociation, no gene assigned.
- YGR289C_peptide -> YGR289C_translocate_1 in the cytoplasm. YGR289C_Post_translation_PSTA_sec_RAC_complex, no gene assigned.
- H2O + ATP + YGR289C_translocate_1 -> H+ + phosphate + ADP + YGR289C_translocate_2 in the cytoplasm. YGR289C_Post_translation_PSTA_sec_Ssa1_Ydj1_Snl1_complex, no gene assigned.
- YGR289C_translocate_2 -> YGR289C_translocate_3 in the cytoplasm. YGR289C_Post_translation_PSTA_sec_SEC61SEC63C_complex, no gene assigned.
- YGR292W_peptide -> YGR292W_translocate_1 in the cytoplasm. YGR292W_Post_translation_PSTA_sec_RAC_complex, no gene assigned.
- H2O + ATP + YGR292W_translocate_1 -> H+ + phosphate + ADP + YGR292W_translocate_2 in the cytoplasm. YGR292W_Post_translation_PSTA_sec_Ssa1_Ydj1_Snl1_complex, no gene assigned.
- YGR292W_translocate_2 -> YGR292W_translocate_3 in the cytoplasm. YGR292W_Post_translation_PSTA_sec_SEC61SEC63C_complex, no gene assigned.
- YHL003C_peptide -> YHL003C_translocate_1 in the cytoplasm. YHL003C_Post_translation_PSTA_sec_RAC_complex, no gene assigned.
- H2O + ATP + YHL003C_translocate_1 -> H+ + phosphate + ADP + YHL003C_translocate_2 in the cytoplasm. YHL003C_Post_translation_PSTA_sec_Ssa1_Ydj1_Snl1_complex, no gene assigned.
- YHL003C_translocate_2 -> YHL003C_translocate_3 in the cytoplasm. YHL003C_Post_translation_PSTA_sec_SEC61SEC63C_complex, no gene assigned.
- YHL011C_peptide -> YHL011C_folding in the cytoplasm. YHL011C folding into c, no gene assigned.
- YHL011C_folding -> YHL011C_misfolding in the cytoplasm. YHL011C Misfolding, no gene assigned.
- YHL011C_misfolding -> YHL011C_subunit in the cytoplasm. YHL011C Misfolding, no gene assigned.
- 416 H2O + 416 ATP + YHL011C_subunit -> 416 H+ + 416 phosphate + 15 L-glutamate + 9 L-methionine + 31 L-alanine + 6 L-glutamine + 416 ADP + 23 L-aspartate + 15 L-glycine + 21 L-arginine + 16 L-asparagine + 23 L-serine + 5 L-cysteine + 6 L-histidine + 32 L-isoleucine + 12 L-proline + 17 L-threonine + 6 L-tyrosine + 30 L-leucine + 20 L-lysine + 8 L-phenylalanine + 26 L-valine in the cytoplasm. r_YHL011C_subunit_degradation, no gene assigned.
- YHL012W_peptide -> YHL012W_folding in the cytoplasm. YHL012W folding into c, no gene assigned.
- YHL012W_folding -> YHL012W_misfolding in the cytoplasm. YHL012W Misfolding, no gene assigned.
- YHL012W_misfolding -> YHL012W_subunit in the cytoplasm. YHL012W Misfolding, no gene assigned.
- 640 H2O + 640 ATP + YHL012W_subunit -> 640 H+ + 640 phosphate + 34 L-glutamate + 8 L-methionine + 10 L-alanine + 13 L-glutamine + 640 ADP + 30 L-aspartate + 26 L-glycine + 16 L-arginine + 37 L-asparagine + 38 L-serine + 8 L-cysteine + 9 L-histidine + 43 L-isoleucine + 16 L-proline + 30 L-threonine + 4 L-tryptophan + 15 L-tyrosine + 61 L-leucine + 33 L-lysine + 26 L-phenylalanine + 37 L-valine in the cytoplasm. r_YHL012W_subunit_degradation, no gene assigned.
- YHL016C_peptide -> YHL016C_translocate_1 in the cytoplasm. YHL016C signal peptide recognition, no gene assigned.
- YHL016C_translocate_1 -> YHL016C_translocate_2 in the cytoplasm. YHL016C signal peptide recognition, no gene assigned.
- 2 H2O + 2 GTP + YHL016C_translocate_2 -> H+ + 2 phosphate + 2 GDP + YHL016C_translocate_3 in the cytoplasm. Biding of YHL016C-SRPC-SRC to the translocator SEC61C SRCPC and SRC dissociation, no gene assigned.
- 2 H2O + 2 GTP + YHL016C_translocate_2 -> H+ + 2 phosphate + 2 GDP + YHL016C_translocate_3 in the cytoplasm. Biding of YHL016C-SRPC-SRC to the translocator SEC61C alternative SRCPC and SRC dissociation, no gene assigned.
- YHL032C_peptide -> YHL032C_folding in the cytoplasm. YHL032C folding into c, no gene assigned.
- YHL032C_folding -> YHL032C_misfolding in the cytoplasm. YHL032C Misfolding, no gene assigned.
- YHL032C_misfolding -> YHL032C_subunit in the cytoplasm. YHL032C Misfolding, no gene assigned.
- 921 H2O + 921 ATP + YHL032C_subunit -> 921 H+ + 921 phosphate + 42 L-glutamate + 18 L-methionine + 48 L-alanine + 30 L-glutamine + 921 ADP + 39 L-aspartate + 46 L-glycine + 37 L-arginine + 26 L-asparagine + 59 L-serine + 12 L-cysteine + 13 L-histidine + 39 L-isoleucine + 34 L-proline + 39 L-threonine + 17 L-tryptophan + 21 L-tyrosine + 65 L-leucine + 48 L-lysine + 31 L-phenylalanine + 46 L-valine in the cytoplasm. r_YHL032C_subunit_degradation, no gene assigned.
- YHL036W_peptide -> YHL036W_translocate_1 in the cytoplasm. YHL036W_Post_translation_PSTA_sec_RAC_complex, no gene assigned.
- H2O + ATP + YHL036W_translocate_1 -> H+ + phosphate + ADP + YHL036W_translocate_2 in the cytoplasm. YHL036W_Post_translation_PSTA_sec_Ssa1_Ydj1_Snl1_complex, no gene assigned.
- YHL036W_translocate_2 -> YHL036W_translocate_3 in the cytoplasm. YHL036W_Post_translation_PSTA_sec_SEC61SEC63C_complex, no gene assigned.
- YHR007C_peptide -> YHR007C_translocate_1 in the cytoplasm. YHR007C_Post_translation_PSTA_sec_RAC_complex, no gene assigned.
- H2O + ATP + YHR007C_translocate_1 -> H+ + phosphate + ADP + YHR007C_translocate_2 in the cytoplasm. YHR007C_Post_translation_PSTA_sec_Ssa1_Ydj1_Snl1_complex, no gene assigned.
- YHR007C_translocate_2 -> YHR007C_translocate_3 in the cytoplasm. YHR007C_Post_translation_PSTA_sec_SEC61SEC63C_complex, no gene assigned.
- YHR013C_peptide -> YHR013C_folding in the cytoplasm. YHR013C folding into c, no gene assigned.
- YHR013C_folding -> YHR013C_misfolding in the cytoplasm. YHR013C Misfolding, no gene assigned.
- YHR013C_misfolding -> YHR013C_subunit in the cytoplasm. YHR013C Misfolding, no gene assigned.
- 309 H2O + 309 ATP + YHR013C_subunit -> 309 H+ + 309 phosphate + 22 L-glutamate + 11 L-methionine + 14 L-alanine + 10 L-glutamine + 309 ADP + 20 L-aspartate + 8 L-glycine + 13 L-arginine + 16 L-asparagine + 11 L-serine + 2 L-cysteine + 7 L-histidine + 15 L-isoleucine + 8 L-proline + 13 L-threonine + L-tryptophan + 12 L-tyrosine + 28 L-leucine + 12 L-lysine + 4 L-phenylalanine + 12 L-valine in the cytoplasm. r_YHR013C_subunit_degradation, no gene assigned.
- YHR018C_peptide -> YHR018C_folding in the cytoplasm. YHR018C folding into c, no gene assigned.
- YHR018C_folding -> YHR018C_misfolding in the cytoplasm. YHR018C Misfolding, no gene assigned.
- YHR018C_misfolding -> YHR018C_subunit in the cytoplasm. YHR018C Misfolding, no gene assigned.
- 601 H2O + 601 ATP + YHR018C_subunit -> 601 H+ + 601 phosphate + 32 L-glutamate + 14 L-methionine + 31 L-alanine + 16 L-glutamine + 601 ADP + 34 L-aspartate + 39 L-glycine + 25 L-arginine + 14 L-asparagine + 27 L-serine + 4 L-cysteine + 13 L-histidine + 24 L-isoleucine + 12 L-proline + 32 L-threonine + 5 L-tryptophan + 16 L-tyrosine + 57 L-leucine + 27 L-lysine + 20 L-phenylalanine + 22 L-valine in the cytoplasm. r_YHR018C_subunit_degradation, no gene assigned.
- YHR019C_peptide -> YHR019C_folding in the cytoplasm. YHR019C folding into c, no gene assigned.
- YHR019C_folding -> YHR019C_misfolding in the cytoplasm. YHR019C Misfolding, no gene assigned.
- YHR019C_misfolding -> YHR019C_subunit in the cytoplasm. YHR019C Misfolding, no gene assigned.
- 720 H2O + 720 ATP + YHR019C_subunit -> 720 H+ + 720 phosphate + 44 L-glutamate + 12 L-methionine + 41 L-alanine + 24 L-glutamine + 720 ADP + 37 L-aspartate + 37 L-glycine + 27 L-arginine + 12 L-asparagine + 35 L-serine + 9 L-cysteine + 10 L-histidine + 28 L-isoleucine + 22 L-proline + 36 L-threonine + 4 L-tryptophan + 23 L-tyrosine + 54 L-leucine + 43 L-lysine + 22 L-phenylalanine + 35 L-valine in the cytoplasm. r_YHR019C_subunit_degradation, no gene assigned.
- YHR020W_peptide -> YHR020W_folding in the cytoplasm. YHR020W folding into c, no gene assigned.
- YHR020W_folding -> YHR020W_misfolding in the cytoplasm. YHR020W Misfolding, no gene assigned.
- YHR020W_misfolding -> YHR020W_subunit in the cytoplasm. YHR020W Misfolding, no gene assigned.
- 894 H2O + 894 ATP + YHR020W_subunit -> 894 H+ + 894 phosphate + 56 L-glutamate + 15 L-methionine + 54 L-alanine + 31 L-glutamine + 894 ADP + 38 L-aspartate + 39 L-glycine + 26 L-arginine + 25 L-asparagine + 47 L-serine + 9 L-cysteine + 13 L-histidine + 38 L-isoleucine + 37 L-proline + 33 L-threonine + 12 L-tryptophan + 21 L-tyrosine + 48 L-leucine + 60 L-lysine + 32 L-phenylalanine + 55 L-valine in the cytoplasm. r_YHR020W_subunit_degradation, no gene assigned.
- YHR025W_peptide -> YHR025W_folding in the cytoplasm. YHR025W folding into c, no gene assigned.
- YHR025W_folding -> YHR025W_misfolding in the cytoplasm. YHR025W Misfolding, no gene assigned.
- YHR025W_misfolding -> YHR025W_subunit in the cytoplasm. YHR025W Misfolding, no gene assigned.
- 464 H2O + 464 ATP + YHR025W_subunit -> 464 H+ + 464 phosphate + 20 L-glutamate + 8 L-methionine + 27 L-alanine + 14 L-glutamine + 464 ADP + 17 L-aspartate + 28 L-glycine + 17 L-arginine + 17 L-asparagine + 24 L-serine + 8 L-cysteine + 4 L-histidine + 24 L-isoleucine + 29 L-proline + 22 L-threonine + 2 L-tryptophan + 11 L-tyrosine + 40 L-leucine + 13 L-lysine + 10 L-phenylalanine + 23 L-valine in the cytoplasm. r_YHR025W_subunit_degradation, no gene assigned.
- YHR026W_peptide -> YHR026W_folding in the cytoplasm. YHR026W folding into c, no gene assigned.
- YHR026W_folding -> YHR026W_misfolding in the cytoplasm. YHR026W Misfolding, no gene assigned.
- YHR026W_misfolding -> YHR026W_subunit in the cytoplasm. YHR026W Misfolding, no gene assigned.